Pathway: Aminoacyl-tRNA biosynthesis - Streptococcus thermophilus ASCC 1275
KEGG pathway sthe00970
Organism: Streptococcus thermophilus ASCC 1275 (Prokaryotes > Bacteria > Bacilli > Streptococcus)
The steps and any description are KEGG's general ones. This genome's genes are matched to them by orthology.
Only part of this genome's gene assignments is listed here.
Class: Genetic Information Processing > Translation

[Reactions]
L-Alanine => L-Alanyl-tRNA. ATP + L-Alanine + tRNA(Ala) <=> AMP + Diphosphate + L-Alanyl-tRNA (R03038, EC 6.1.1.7). Catalysed by alanyl-tRNA synthetase: alaS (T303_03390).
L-Arginine => L-Arginyl-tRNA(Arg). ATP + L-Arginine + tRNA(Arg) <=> AMP + Diphosphate + L-Arginyl-tRNA(Arg) (R03646, EC 6.1.1.19). Catalysed by arginyl-tRNA synthetase: T303_01415.
L-Asparagine => L-Asparaginyl-tRNA(Asn). ATP + L-Asparagine + tRNA(Asn) <=> AMP + Diphosphate + L-Asparaginyl-tRNA(Asn) (R03648, EC 6.1.1.22). Catalysed by asparaginyl-tRNA synthetase: asnC (T303_05295).
L-Asparaginyl-tRNA(Asn) => L-Aspartyl-tRNA(Asn). L-Asparaginyl-tRNA(Asn) + L-Glutamate + Orthophosphate + ADP <=> L-Aspartyl-tRNA(Asn) + L-Glutamine + ATP + H2O (R04212, EC 6.3.5.6). Catalysed by aspartyl-tRNA(Asn)/glutamyl-tRNA(Gln) amidotransferase subunit A: gatA (T303_08965); aspartyl-tRNA(Asn)/glutamyl-tRNA(Gln) amidotransferase subunit B: T303_08960; aspartyl-tRNA(Asn)/glutamyl-tRNA(Gln) amidotransferase subunit C: T303_08970.
L-Cysteine => L-Cysteinyl-tRNA(Cys). ATP + L-Cysteine + tRNA(Cys) <=> AMP + Diphosphate + L-Cysteinyl-tRNA(Cys) (R03650, EC 6.1.1.16). Catalysed by cysteinyl-tRNA synthetase: T303_01675.
L-Glutamate => L-Glutamyl-tRNA(Gln). ATP + L-Glutamate + tRNA(Gln) <=> AMP + Diphosphate + L-Glutamyl-tRNA(Gln) (R03651, EC 6.1.1.24). Catalysed by nondiscriminating glutamyl-tRNA synthetase: T303_00030.
Glutaminyl-tRNA => L-Glutamyl-tRNA(Gln). Glutaminyl-tRNA + L-Glutamate + Orthophosphate + ADP <=> L-Glutamyl-tRNA(Gln) + L-Glutamine + ATP + H2O (R03905, EC 6.3.5.7). Catalysed by aspartyl-tRNA(Asn)/glutamyl-tRNA(Gln) amidotransferase subunit A: gatA; aspartyl-tRNA(Asn)/glutamyl-tRNA(Gln) amidotransferase subunit B: T303_08960; aspartyl-tRNA(Asn)/glutamyl-tRNA(Gln) amidotransferase subunit C: T303_08970.
Glycine => Glycyl-tRNA(Gly). ATP + Glycine + tRNA(Gly) <=> AMP + Diphosphate + Glycyl-tRNA(Gly) (R03654, EC 6.1.1.14). Catalysed by glycyl-tRNA synthetase alpha chain: glyQ (T303_03630); glycyl-tRNA synthetase beta chain: T303_03635.
L-Histidine => L-Histidyl-tRNA(His). ATP + L-Histidine + tRNA(His) <=> AMP + Diphosphate + L-Histidyl-tRNA(His) (R03655, EC 6.1.1.21). Catalysed by histidyl-tRNA synthetase: T303_00820.
L-Isoleucine => L-Isoleucyl-tRNA(Ile). ATP + L-Isoleucine + tRNA(Ile) <=> AMP + Diphosphate + L-Isoleucyl-tRNA(Ile) (R03656, EC 6.1.1.5). Catalysed by isoleucyl-tRNA synthetase: ileS (T303_04915).
L-Leucine => L-Leucyl-tRNA. ATP + L-Leucine + tRNA(Leu) <=> AMP + Diphosphate + L-Leucyl-tRNA (R03657, EC 6.1.1.4). Catalysed by leucyl-tRNA synthetase: T303_02315.
L-Lysine => L-Lysyl-tRNA. ATP + L-Lysine + tRNA(Lys) <=> AMP + Diphosphate + L-Lysyl-tRNA (R03658, EC 6.1.1.6). Catalysed by lysyl-tRNA synthetase, class II: lysS (T303_04665).
L-Methionine => L-Methionyl-tRNA. ATP + L-Methionine + tRNA(Met) <=> AMP + Diphosphate + L-Methionyl-tRNA (R03659, EC 6.1.1.10). Catalysed by methionyl-tRNA synthetase: T303_03350.
L-Methionyl-tRNA + 10-Formyltetrahydrofolate <=> Tetrahydrofolate + N-Formylmethionyl-tRNA (R03940, EC 2.1.2.9). Catalysed by methionyl-tRNA formyltransferase: T303_08020.
L-Phenylalanine => L-Phenylalanyl-tRNA(Phe). ATP + L-Phenylalanine + tRNA(Phe) <=> AMP + Diphosphate + L-Phenylalanyl-tRNA(Phe) (R03660, EC 6.1.1.20). Catalysed by phenylalanyl-tRNA synthetase alpha chain: pheS (T303_07405); phenylalanyl-tRNA synthetase beta chain: T303_07395.
L-Proline => L-Prolyl-tRNA(Pro). ATP + L-Proline + tRNA(Pro) <=> AMP + Diphosphate + L-Prolyl-tRNA(Pro) (R03661, EC 6.1.1.15). Catalysed by prolyl-tRNA synthetase: T303_02225.
L-Serine => L-Seryl-tRNA(Ser). ATP + L-Serine + tRNA(Ser) <=> AMP + Diphosphate + L-Seryl-tRNA(Ser) (R03662, EC 6.1.1.11). Catalysed by seryl-tRNA synthetase: T303_02785.
L-Threonine => L-Threonyl-tRNA(Thr). ATP + L-Threonine + tRNA(Thr) <=> AMP + Diphosphate + L-Threonyl-tRNA(Thr) (R03663, EC 6.1.1.3). Catalysed by threonyl-tRNA synthetase: T303_04005.
L-Tryptophan => L-Tryptophanyl-tRNA(Trp). ATP + L-Tryptophan + tRNA(Trp) <=> AMP + Diphosphate + L-Tryptophanyl-tRNA(Trp) (R03664, EC 6.1.1.2). Catalysed by tryptophanyl-tRNA synthetase: T303_01040.
L-Valine => L-Valyl-tRNA(Val). ATP + L-Valine + tRNA(Val) <=> AMP + Diphosphate + L-Valyl-tRNA(Val) (R03665, EC 6.1.1.9). Catalysed by valyl-tRNA synthetase: T303_03485.
L-Aspartate => L-Aspartyl-tRNA(Asp). tRNA(Asp) + L-Aspartate + ATP <=> L-Aspartyl-tRNA(Asp) + Diphosphate + AMP (R05577, EC 6.1.1.12). Catalysed by aspartyl-tRNA synthetase: T303_00810.
L-Glutamate => L-Glutamyl-tRNA(Glu). tRNA(Glu) + L-Glutamate + ATP <=> L-Glutamyl-tRNA(Glu) + Diphosphate + AMP (R05578, EC 6.1.1.24). Catalysed by nondiscriminating glutamyl-tRNA synthetase: T303_00030.
L-Serine => L-Seryl-tRNA(Sec). ATP + L-Serine + tRNA(Sec) <=> AMP + Diphosphate + L-Seryl-tRNA(Sec) (R08218, EC 6.1.1.11). Catalysed by seryl-tRNA synthetase: T303_02785.

[Other genes on the map]
T303_01205: tRNA Asp [K14221]
T303_01615: tRNA Cys [K14222]
T303_01550: tRNA His [K14226]
T303_01275: tRNA-Ile [K14227]
T303_01240: tRNA Pro [K14232]
T303_01545: tRNA Trp [K14235]
T303_01540: tRNA-Tyr [K14236]
